metaCycRxns (SysBioChalmers/RAVEN): L-tryptophan biosynthesis
Organism: an organism or community that the file does not name
6 reactions.

reaction | equation | compartment | EC | gene rule | PMID
Chorismate pyruvate-lyase (amino-accepting) | Chorismate + L-Glutamine <-> Anthranilate + L-Glutamate + H+ + Pyruvate | several | 4.1.3.27 | - | -
N-(5-Phospho-D-ribosyl)anthranilate:pyrophosphate | N-5-phosphoribosyl-anthranilate + PPi <-> Anthranilate + PRPP | several | 2.4.2.18 | - | -
N-(5-Phospho-beta-D-ribosyl)anthranilate ketol-isomerase | N-5-phosphoribosyl-anthranilate -> 1-(2-carboxyphenylamino)-1-deoxyribulose 5-phosphate | several | 5.3.1.24 | - | -
1-(2-Carboxyphenylamino)-1-deoxy-D-ribulose-5-phosphate | 1-(2-carboxyphenylamino)-1-deoxyribulose 5-phosphate + H+ -> CO2 + Indoleglycerol phosphate + H2O | several | 4.1.1.48 | - | -
(1S,2R)-1-C-(indol-3-yl)glycerol 3-phosphate | Indoleglycerol phosphate <-> Glyceraldehyde3-phosphate + indol | several | 4.1.2.8 | - | -
L-Serine hydro-lyase (adding indoleglycerol-phosphate) | indol + L-Serine -> L-Tryptophan + H2O | several | 4.2.1.122 | - | -